Pathway: Terpenoid backbone biosynthesis - Alteromonas sp. CI.11.F.A3
KEGG pathway altf00900
Organism: Alteromonas sp. CI.11.F.A3 (Prokaryotes > Bacteria > other Gammaproteobacteria > Alteromonas)
Genes are placed on KEGG's reference pathway by orthology. The organism may not use every step.
Only part of this genome's gene assignments is listed here.
Class: Metabolism > Metabolism of terpenoids and polyketides

Terpenoids, also known as isoprenoids, are a large class of natural products consisting of isoprene (C5) units. There are two biosynthetic pathways, the mevalonate pathway and the non-mevalonate pathway or the MEP/DOXP pathway, for the terpenoid building blocks: isopentenyl diphosphate (IPP) and dimethylallyl diphosphate (DMAPP). The action of prenyltransferases then generates higher-order building blocks: geranyl diphosphate (GPP), farsenyl diphosphate (FPP), and geranylgeranyl diphosphate (GGPP), which are the precursors of monoterpenoids (C10), sesquiterpenoids (C15), and diterpenoids (C20), respectively. Condensation of these building blocks gives rise to the precursors of sterols (C30) and carotenoids (C40). The MEP/DOXP pathway is absent in higher animals and fungi, but in green plants the MEP/DOXP and mevalonate pathways co-exist in separate cellular compartments. The MEP/DOXP pathway, operating in the plastids, is responsible for the formation of essential oil monoterpenes and linalyl acetate, some sesquiterpenes, diterpenes, and carotenoids and phytol. The mevalonate pathway, operating in the cytosol, gives rise to triterpenes, sterols, and most sesquiterpenes.

Reactions:
* 2-C-Methyl-D-erythritol 2,4-cyclodiphosphate => 1-Hydroxy-2-methyl-2-butenyl 4-diphosphate. 2-C-Methyl-D-erythritol 2,4-cyclodiphosphate + 2 Reduced ferredoxin <=> 1-Hydroxy-2-methyl-2-butenyl 4-diphosphate + H2O + 2 Oxidized ferredoxin (R08689, EC 1.17.7.1). Catalysed by (E)-4-hydroxy-3-methylbut-2-enyl-diphosphate synthase: ispG (R1T43_07175).
* 2-C-Methyl-D-erythritol 2,4-cyclodiphosphate => 1-Hydroxy-2-methyl-2-butenyl 4-diphosphate. 1-Hydroxy-2-methyl-2-butenyl 4-diphosphate + H2O + Oxidized flavodoxin <=> 2-C-Methyl-D-erythritol 2,4-cyclodiphosphate + Reduced flavodoxin (R10859, EC 1.17.7.3). Catalysed by (E)-4-hydroxy-3-methylbut-2-enyl-diphosphate synthase: ispG.
